S32_minglc_871_04-11-2021 (andreas-wagner-uzh/community-assembly-2022): Transport (part 1 of 3)
Organism: an organism or community that the file does not name
775 reactions.
The model file names no subsystems; reactions are grouped by the subsystem or pathway that their identifiers have in BiGG, VMH, KEGG or MetaCyc, so a group may be only a fragment of its pathway.

- 14glucan [extracellular space] → 14glucan [periplasm]. ijo1366_T_ECOLI_1392_14GLUCANtexi, no gene assigned.
- 14glucan [periplasm] + H2O [cytosol] + ATP [cytosol] → 1,4-alpha-D-glucan [cytosol] + ADP [cytosol] + Phosphate [cytosol] + H+ [cytosol]. ijo1366_T_ECOLI_1393_14GLUCANabcpp, no gene assigned.
- sulfac [extracellular space] ⇌ sulfac [periplasm]. ijo1366_T_ECOLI_2034_SULFACtex, no gene assigned.
- H2O [cytosol] + ATP [cytosol] + sulfac [periplasm] → ADP [cytosol] + Phosphate [cytosol] + H+ [cytosol] + Sulfoacetate [cytosol]. ijo1366_T_ECOLI_1633_SULFACabcpp, no gene assigned.
- acolipa [periplasm] → acolipa [extracellular space]. ECOLI_1464_ACOLIPAtex_nottransport, no gene assigned.
- D-Malate [extracellular space] ⇌ D-Malate [periplasm]. ijo1366_T_ECOLI_1935_MALDtex, no gene assigned.
- 2 H+ [periplasm] + D-Malate [periplasm] → 2 H+ [cytosol] + mal-D [cytosol]. ijo1366_T_ECOLI_1367_MALDt2_2pp, no gene assigned.
- Glycerate [extracellular space] ⇌ Glycerate [periplasm]. ijo1366_T_ECOLI_1818_GLYCAtex, no gene assigned.
- H+ [periplasm] + Glycerate [periplasm] ⇌ H+ [cytosol] + glyc-R [cytosol]. ijo1366_T_ECOLI_1819_GLYCAt2rpp, no gene assigned.
- H2O [cytosol] + ATP [cytosol] + 4-(Trimethylammonio)but-2-enoate [periplasm] → ADP [cytosol] + Phosphate [cytosol] + H+ [cytosol] + 4-(Trimethylammonio)but-2-enoate [cytosol]. ijo1366_T_ECOLI_1544_CTBTabcpp, no gene assigned.
- H+ [periplasm] + 4-(Trimethylammonio)but-2-enoate [periplasm] ⇌ H+ [cytosol] + 4-(Trimethylammonio)but-2-enoate [cytosol]. ijo1366_T_ECOLI_1677_CTBTt2rpp, no gene assigned.
- H2O [cytosol] + ATP [cytosol] + 1,2-dioctadec-11-enoyl-sn-glycerol 3-phosphate [cytosol] → ADP [cytosol] + Phosphate [cytosol] + H+ [cytosol] + pa181 [periplasm]. ijo1366_T_ECOLI_1603_PA181abcpp, no gene assigned.
- dAMP [extracellular space] ⇌ dAMP [periplasm]. ijo1366_T_ECOLI_1693_DAMPtex, no gene assigned.
- 2,5-Diaminopentanoate [extracellular space] ⇌ 2,5-Diaminopentanoate [periplasm]. ijo1366_T_ECOLI_1997_ORNtex, no gene assigned.
- H2O [cytosol] + ATP [cytosol] + 2,5-Diaminopentanoate [periplasm] → ADP [cytosol] + Phosphate [cytosol] + H+ [cytosol] + orn [cytosol]. ijo1366_T_ECOLI_1596_ORNabcpp, no gene assigned.
- ptrc [periplasm] + orn [cytosol] ⇌ Putrescine [cytosol] + 2,5-Diaminopentanoate [periplasm]. ijo1366_T_ECOLI_1996_PTRCORNt7pp, no gene assigned.
- arg-L [periplasm] + orn [cytosol] ⇌ L-Arginine [cytosol] + 2,5-Diaminopentanoate [periplasm]. ijo1366_T_ECOLI_1510_ARGORNt7pp, no gene assigned.
- L-Arginine [cytosol] + H+ [periplasm] → arg-L [periplasm] + H+ [cytosol]. ijo1366_T_ECOLI_1507_ARGt3pp, no gene assigned.
- arg-L [extracellular space] ⇌ arg-L [periplasm]. ijo1366_T_ECOLI_1508_ARGtex, no gene assigned.
- H2O [cytosol] + ATP [cytosol] + arg-L [periplasm] → ADP [cytosol] + Phosphate [cytosol] + L-Arginine [cytosol] + H+ [cytosol]. ijo1366_T_ECOLI_1509_ARGabcpp, no gene assigned.
- arg-L [periplasm] + agm [cytosol] ⇌ L-Arginine [cytosol] + agm [periplasm]. ijo1366_T_ECOLI_1476_ARGAGMt7pp, no gene assigned.
- agm [extracellular space] ⇌ agm [periplasm]. ijo1366_T_ECOLI_1477_AGMtex, no gene assigned.
- Fumarate [extracellular space] ⇌ Fumarate [periplasm]. ijo1366_T_ECOLI_1763_FUMtex, no gene assigned.
- 2 H+ [periplasm] + Fumarate [periplasm] → 2 H+ [cytosol] + fum [cytosol]. ijo1366_T_ECOLI_1764_FUMt2_2pp, no gene assigned.
- Succinate [cytosol] + Fumarate [periplasm] ⇌ succ [periplasm] + fum [cytosol]. T_ECOLI_1766_SUCFUMtpp, no gene assigned.
- Succinate [extracellular space] ⇌ succ [periplasm]. ijo1366_T_ECOLI_2032_SUCCtex, no gene assigned.
- succ [periplasm] + 2 H+ [periplasm] → Succinate [cytosol] + 2 H+ [cytosol]. ijo1366_T_ECOLI_1373_SUCCt2_2pp, no gene assigned.
- Succinate [cytosol] + tartr-L [periplasm] ⇌ succ [periplasm] + tartr-L [cytosol]. ijo1366_T_ECOLI_2031_TARTRt7pp, no gene assigned.
- succ [periplasm] + 3 H+ [periplasm] → Succinate [cytosol] + 3 H+ [cytosol]. ijo1366_T_ECOLI_1377_SUCCt2_3pp, no gene assigned.
- Succinate [cytosol] + H+ [periplasm] → succ [periplasm] + H+ [cytosol]. ijo1366_T_ECOLI_1879_SUCCt3pp, no gene assigned.
- Succinate [cytosol] + cit [periplasm] → succ [periplasm] + Citrate [cytosol]. ijo1366_T_ECOLI_1658_CITt7pp, no gene assigned.
- H+ [periplasm] + Citrate [cytosol] → H+ [cytosol] + cit [periplasm]. Citrate transport out via proton antiport (periplasm), no gene assigned.
- cit [extracellular space] ⇌ cit [periplasm]. ijo1366_T_ECOLI_1657_CITtex, no gene assigned.
- 3 H+ [periplasm] + Fumarate [periplasm] → 3 H+ [cytosol] + fum [cytosol]. ijo1366_T_ECOLI_1765_FUMt2_3pp, no gene assigned.
- maltpt [extracellular space] → maltpt [periplasm]. ijo1366_T_ECOLI_1940_MALTPTtexi, no gene assigned.
- H2O [cytosol] + ATP [cytosol] + maltpt [periplasm] → ADP [cytosol] + Phosphate [cytosol] + H+ [cytosol] + Maltopentaose [cytosol]. ijo1366_T_ECOLI_1584_MALTPTabcpp, no gene assigned.
- 2agpe181 [periplasm] → 2-Acyl-sn-glycero-3-phosphoethanolamine (n-C18:1) [cytosol]. ijo1366_T_ECOLI_1410_2AGPE181tipp, no gene assigned.
- 2hdecg3p [periplasm] → 2-hexadecanoyl-sn-glycerol 3-phosphate [cytosol]. ijo1366_T_ECOLI_1426_2AGPA160tipp, no gene assigned.
- Sorbitol [extracellular space] ⇌ Sorbitol [periplasm]. ijo1366_T_ECOLI_2022_SBTtex, no gene assigned.
- Phosphoenolpyruvate [cytosol] + Sorbitol [periplasm] → Pyruvate [cytosol] + sbt6p [cytosol]. ijo1366_T_ECOLI_2001_SBTptspp, no gene assigned.
- pyr [periplasm] + H+ [periplasm] ⇌ Pyruvate [cytosol] + H+ [cytosol]. ijo1366_T_ECOLI_1874_PYRt2rpp, no gene assigned.
- Propanal [cytosol] ⇌ Propanal [periplasm]. ijo1366_T_ECOLI_2009_PPALtpp, no gene assigned.
- ppal [extracellular space] ⇌ Propanal [periplasm]. ijo1366_T_ECOLI_2010_PPALtex, no gene assigned.
- progly [extracellular space] ⇌ progly [periplasm]. ijo1366_T_ECOLI_2014_PROGLYtex, no gene assigned.
- H2O [cytosol] + ATP [cytosol] + progly [periplasm] → ADP [cytosol] + Phosphate [cytosol] + H+ [cytosol] + L-Prolinylglycine [cytosol]. ijo1366_T_ECOLI_1628_PROGLYabcpp, no gene assigned.
- H+ [periplasm] + fe3dcit [extracellular space] → H+ [cytosol] + fe3dcit [periplasm]. ijo1366_T_ECOLI_1737_FE3DCITtonex, no gene assigned.
- H2O [cytosol] + ATP [cytosol] + fe3dcit [periplasm] → ADP [cytosol] + Phosphate [cytosol] + H+ [cytosol] + 2 Citrate [cytosol] + fe3 [cytosol]. ijo1366_T_ECOLI_1553_FE3DCITabcpp, no gene assigned.
- urea [extracellular space] ⇌ urea [periplasm]. ijo1366_T_ECOLI_2064_UREAtex, no gene assigned.
- urea [periplasm] ⇌ urea [cytosol]. ijo1366_T_ECOLI_2065_UREAtpp, no gene assigned.
- orot [extracellular space] ⇌ orot [periplasm]. ijo1366_T_ECOLI_1998_OROTtex, no gene assigned.
- 2 H+ [periplasm] + orot [periplasm] → 2 H+ [cytosol] + orot [cytosol]. ijo1366_T_ECOLI_1372_OROTt2_2pp, no gene assigned.
- acmum [extracellular space] → acmum [periplasm]. ijo1366_T_ECOLI_1460_ACMUMtex, no gene assigned.
- Phosphoenolpyruvate [cytosol] + acmum [periplasm] → Pyruvate [cytosol] + N-acetylmuramate 6-phosphate [cytosol]. ijo1366_T_ECOLI_1461_ACMUMptspp, no gene assigned.
- lcts [extracellular space] ⇌ LACT [periplasm]. ijo1366_T_ECOLI_1929_LCTStex, no gene assigned.
- H+ [periplasm] + LACT [periplasm] ⇌ H+ [cytosol] + LACT [cytosol]. ijo1366_T_ECOLI_1853_LCTStpp, no gene assigned.
- H+ [periplasm] + LACT [cytosol] → H+ [cytosol] + LACT [periplasm]. ijo1366_T_ECOLI_1852_LCTSt3ipp, no gene assigned.
- H2S [cytosol] → h2s [periplasm]. ijo1366_T_ECOLI_1903_H2St1pp, no gene assigned.
- h2s [extracellular space] ⇌ h2s [periplasm]. ijo1366_T_ECOLI_1904_H2Stex, no gene assigned.
- mmet [extracellular space] ⇌ mmet [periplasm]. ijo1366_T_ECOLI_1957_MMETtex, no gene assigned.
- H+ [periplasm] + mmet [periplasm] → H+ [cytosol] + mmet [cytosol]. ijo1366_T_ECOLI_1860_MMETt2pp, no gene assigned.
- manglyc [extracellular space] ⇌ manglyc [periplasm]. ijo1366_T_ECOLI_1947_MANGLYCtex, no gene assigned.
- Phosphoenolpyruvate [cytosol] + manglyc [periplasm] → Pyruvate [cytosol] + 2(alpha-D-Mannosyl-6-phosphate)-D-glycerate [cytosol]. ijo1366_T_ECOLI_1948_MANGLYCptspp, no gene assigned.
- fuc-L [extracellular space] ⇌ fuc-L [periplasm]. ijo1366_T_ECOLI_1761_FUCtex, no gene assigned.
- H+ [periplasm] + fuc-L [periplasm] ⇌ H+ [cytosol] + fuc-L [cytosol]. ijo1366_T_ECOLI_1762_FUCtpp, no gene assigned.
- glcn [extracellular space] ⇌ glcn [periplasm]. ijo1366_T_ECOLI_1800_GLCNtex, no gene assigned.
- H+ [periplasm] + glcn [periplasm] ⇌ H+ [cytosol] + glcn [cytosol]. ijo1366_T_ECOLI_1801_GLCNt2rpp, no gene assigned.
- sucr [extracellular space] ⇌ sucr [periplasm]. ijo1366_T_ECOLI_2033_SUCRtex, no gene assigned.
- Phosphoenolpyruvate [cytosol] + sucr [periplasm] → Pyruvate [cytosol] + suc6p [cytosol]. ijo1366_T_ECOLI_2002_SUCptspp, no gene assigned.
- H2O [cytosol] + ATP [cytosol] + crn [periplasm] → ADP [cytosol] + Phosphate [cytosol] + H+ [cytosol] + crn [cytosol]. ijo1366_T_ECOLI_1543_CRNabcpp, no gene assigned.
- H+ [periplasm] + crn [periplasm] ⇌ H+ [cytosol] + crn [cytosol]. ijo1366_T_ECOLI_1674_CRNt2rpp, no gene assigned.
- pnto-R [extracellular space] ⇌ pnto-R [periplasm]. ijo1366_T_ECOLI_2007_PNTOtex, no gene assigned.
- pnto-R [periplasm] + na1 [periplasm] → pnto-R [cytosol] + na1 [cytosol]. ijo1366_T_ECOLI_1969_PNTOt4pp, no gene assigned.
- H+ [periplasm] + na1 [cytosol] → H+ [cytosol] + na1 [periplasm]. ijo1366_T_ECOLI_1864_NAt3pp, no gene assigned.
- gly [periplasm] + na1 [periplasm] → Glycine [cytosol] + na1 [cytosol]. ijo1366_T_ECOLI_1813_GLYt4pp, no gene assigned.
- gly [periplasm] + H+ [periplasm] ⇌ Glycine [cytosol] + H+ [cytosol]. ijo1366_GLYt2pp_copy2, no gene assigned.
- 2 H+ [periplasm] + na1 [cytosol] → 2 H+ [cytosol] + na1 [periplasm]. ijo1366_T_ECOLI_1369_NAt3_2pp, no gene assigned.
- glu-L [periplasm] + na1 [periplasm] → L-Glutamate [cytosol] + na1 [cytosol]. ijo1366_T_ECOLI_1810_GLUt4pp, no gene assigned.
- glu-L [periplasm] + H+ [periplasm] ⇌ L-Glutamate [cytosol] + H+ [cytosol]. ijo1366_T_ECOLI_1809_GLUt2rpp, no gene assigned.
- glu-L [periplasm] + 4abut [cytosol] ⇌ L-Glutamate [cytosol] + 4abut [periplasm]. ijo1366_T_ECOLI_1440_GLUABUTt7pp, no gene assigned.
- H+ [periplasm] + 4abut [periplasm] → H+ [cytosol] + 4abut [cytosol]. ijo1366_T_ECOLI_1442_ABUTt2pp, no gene assigned.
- 4abut [extracellular space] ⇌ 4abut [periplasm]. ijo1366_T_ECOLI_1441_ABUTtex, no gene assigned.
- 3 H+ [periplasm] + 2 na1 [cytosol] → 3 H+ [cytosol] + 2 na1 [periplasm]. ijo1366_T_ECOLI_1375_NAt3_1p5pp, no gene assigned.
- ser-L [periplasm] + na1 [periplasm] → L-Serine [cytosol] + na1 [cytosol]. ijo1366_T_ECOLI_1972_SERt4pp, no gene assigned.
- ser-L [periplasm] + H+ [periplasm] ⇌ L-Serine [cytosol] + H+ [cytosol]. ijo1366_T_ECOLI_1877_SERt2rpp, no gene assigned.
- Ca2+ [cytosol] + na1 [periplasm] ⇌ ca2 [periplasm] + na1 [cytosol]. ijo1366_T_ECOLI_1647_CAt6pp, no gene assigned.
- ca2 [extracellular space] ⇌ ca2 [periplasm]. ijo1366_T_ECOLI_1648_CA2tex, no gene assigned.
- ac [periplasm] + na1 [periplasm] → Acetate [cytosol] + na1 [cytosol]. ijo1366_T_ECOLI_1448_ACt4pp, no gene assigned.
- ac [periplasm] + H+ [periplasm] ⇌ Acetate [cytosol] + H+ [cytosol]. ijo1366_T_ECOLI_1447_ACt2rpp, no gene assigned.
- glyclt [periplasm] + na1 [periplasm] → glyclt [cytosol] + na1 [cytosol]. ijo1366_T_ECOLI_1827_GLYCLTt4pp, no gene assigned.
- H+ [periplasm] + glyclt [periplasm] ⇌ H+ [cytosol] + glyclt [cytosol]. ijo1366_T_ECOLI_1826_GLYCLTt2rpp, no gene assigned.
- pro-L [periplasm] + na1 [periplasm] → L-Proline [cytosol] + na1 [cytosol]. ijo1366_T_ECOLI_1971_PROt4pp, no gene assigned.
- H+ [periplasm] + pro-L [periplasm] ⇌ H+ [cytosol] + L-Proline [cytosol]. ijo1366_T_ECOLI_1871_PROt2rpp, no gene assigned.
- ppa [periplasm] + na1 [periplasm] → ppa [cytosol] + na1 [cytosol]. ijo1366_T_ECOLI_1970_PPAt4pp, no gene assigned.
- thr-L [periplasm] + na1 [periplasm] → L-Threonine [cytosol] + na1 [cytosol]. ijo1366_T_ECOLI_1973_THRt4pp, no gene assigned.
- H+ [periplasm] + L-Threonine [cytosol] → H+ [cytosol] + thr-L [periplasm]. ijo1366_T_ECOLI_1880_THRt2pp, no gene assigned.
- H2O [cytosol] + ATP [cytosol] + thr-L [periplasm] → ADP [cytosol] + Phosphate [cytosol] + H+ [cytosol] + L-Threonine [cytosol]. ijo1366_T_ECOLI_1636_THRabcpp, no gene assigned.
- H+ [periplasm] + thr-L [periplasm] ⇌ H+ [cytosol] + L-Threonine [cytosol]. ijo1366_T_ECOLI_1881_THRt2rpp, no gene assigned.
- thr-L [extracellular space] ⇌ thr-L [periplasm]. ijo1366_T_ECOLI_2039_THRtex, no gene assigned.
- inost [periplasm] + na1 [periplasm] → inost [cytosol] + na1 [cytosol]. ijo1366_T_ECOLI_1918_INOSTt4pp, no gene assigned.
- L-Alanine [periplasm] + na1 [periplasm] → L-Alanine [cytosol] + na1 [cytosol]. ijo1366_T_ECOLI_1487_ALAt4pp, no gene assigned.
- L-Alanine [periplasm] + H+ [periplasm] ⇌ L-Alanine [cytosol] + H+ [cytosol]. ijo1366_ALAt2pp_copy2, no gene assigned.
- glcur1p [extracellular space] ⇌ glcur1p [periplasm]. ijo1366_T_ECOLI_1806_GLCUR1Ptex, no gene assigned.
- galt [extracellular space] ⇌ galt [periplasm]. ijo1366_T_ECOLI_1785_GALTtex, no gene assigned.
- Phosphoenolpyruvate [cytosol] + galt [periplasm] → Pyruvate [cytosol] + galt1p [cytosol]. ijo1366_T_ECOLI_1786_GALTptspp, no gene assigned.
- g3ps [extracellular space] ⇌ g3ps [periplasm]. ijo1366_T_ECOLI_1772_G3PStex, no gene assigned.
- H2O [cytosol] + ATP [cytosol] + g3ps [periplasm] → ADP [cytosol] + Phosphate [cytosol] + H+ [cytosol] + g3ps [cytosol]. ijo1366_T_ECOLI_1563_G3PSabcpp, no gene assigned.
- 4hba [cytosol] → 4hba [extracellular space]. T_ECOLI_254_DM_4HBA, no gene assigned.
- H2O [cytosol] + ATP [cytosol] + Phosphatidylglycerol (dihexadec-9-enoyl, n-C16:1) [cytosol] → ADP [cytosol] + Phosphate [cytosol] + H+ [cytosol] + pg161 [periplasm]. ijo1366_T_ECOLI_1615_PG161abcpp, no gene assigned.
- acgam1p [extracellular space] ⇌ acgam1p [periplasm]. ijo1366_T_ECOLI_1457_ACGAM1Ptex, no gene assigned.
- zn2 [extracellular space] ⇌ Zn2+ [periplasm]. ijo1366_T_ECOLI_2074_Zn2tex, no gene assigned.
- H2O [cytosol] + ATP [cytosol] + Zn2+ [periplasm] → ADP [cytosol] + Phosphate [cytosol] + Zn2+ [cytosol] + H+ [cytosol]. ijo1366_T_ECOLI_1642_ZNabcpp, no gene assigned.
- Zn2+ [cytosol] + H+ [periplasm] → Zn2+ [periplasm] + H+ [cytosol]. ijo1366_T_ECOLI_1896_ZN2t3pp, no gene assigned.
- Zn2+ [periplasm] → Zn2+ [cytosol]. ijo1366_T_ECOLI_2075_ZN2tpp, no gene assigned.
- H2O [cytosol] + ATP [cytosol] + Zn2+ [cytosol] → ADP [cytosol] + Phosphate [cytosol] + Zn2+ [periplasm] + H+ [cytosol]. ijo1366_T_ECOLI_1641_ZN2abcpp, no gene assigned.
- etha [extracellular space] ⇌ etha [periplasm]. ijo1366_T_ECOLI_1723_ETHAtex, no gene assigned.
- H+ [periplasm] + etha [periplasm] → H+ [cytosol] + etha [cytosol]. ijo1366_T_ECOLI_1724_ETHAt2pp, no gene assigned.
- H2O [cytosol] + ATP [cytosol] + 1,2-ditetradecanoyl-sn-glycerol 3-phosphate [cytosol] → ADP [cytosol] + Phosphate [cytosol] + H+ [cytosol] + pa140 [periplasm]. ijo1366_T_ECOLI_1598_PA140abcpp, no gene assigned.
- 2agpg160 [periplasm] → 2-Acyl-sn-glycero-3-phosphoglycerol (n-C16:0) [cytosol]. ijo1366_T_ECOLI_1414_2AGPG160tipp, no gene assigned.
- acgam [extracellular space] ⇌ acgam [periplasm]. ijo1366_T_ECOLI_1455_ACGAtex, no gene assigned.
- Phosphoenolpyruvate [cytosol] + acgam [periplasm] → Pyruvate [cytosol] + acgam6p [cytosol]. ijo1366_T_ECOLI_1456_ACGAptspp, no gene assigned.
- ethso3 [extracellular space] ⇌ ethso3 [periplasm]. ijo1366_T_ECOLI_1725_ETHSO3tex, no gene assigned.
- H2O [cytosol] + ATP [cytosol] + ethso3 [periplasm] → ADP [cytosol] + Phosphate [cytosol] + H+ [cytosol] + Ethanesulfonate [cytosol]. ijo1366_T_ECOLI_1550_ETHSO3abcpp, no gene assigned.
- for [extracellular space] ⇌ for [periplasm]. ijo1366_T_ECOLI_1750_FORtex, no gene assigned.
- for [periplasm] + 2 H+ [cytosol] + Q [cytosol] → CO2 [cytosol] + H+ [periplasm] + QH2 [cytosol]. ECOLI_1752_FDH4pp_nottransport, no gene assigned.
- Nitrate [periplasm] + QH2 [cytosol] → H2O [periplasm] + Nitrite [periplasm] + Q [cytosol]. ijo1366_ECOLI_1987_NO3R1bpp_nottransport, no gene assigned.
- 2 H+ [periplasm] + Nitrite [periplasm] + 3 Menaquinol [cytosol] → 2 H2O [periplasm] + 3 mql7 [cytosol] + nh4 [periplasm]. ijo1366_T_ECOLI_1366_NTRIR4pp, no gene assigned.
- 2 H+ [cytosol] + H2 [cytosol] + mql7 [cytosol] → 2 H+ [periplasm] + Menaquinol [cytosol]. ijo1366_T_ECOLI_1360_HYD2pp, no gene assigned.
- Menaquinol [cytosol] + DMSO [periplasm] → H2O [periplasm] + Methyl sulfide [periplasm] + mql7 [cytosol]. ijo1366_ECOLI_1709_DMSOR1pp_nottransport, no gene assigned.
- dms [extracellular space] ⇌ Methyl sulfide [periplasm]. ijo1366_T_ECOLI_1707_DMStex, no gene assigned.
- NADH [cytosol] + 4 H+ [cytosol] + mql7 [cytosol] → NAD [cytosol] + 3 H+ [periplasm] + Menaquinol [cytosol]. ijo1366_T_ECOLI_1379_NADH17pp, no gene assigned.
- Nitrate [periplasm] + Menaquinol [cytosol] → H2O [periplasm] + Nitrite [periplasm] + mql7 [cytosol]. ijo1366_ECOLI_1963_NO3R2bpp_nottransport, no gene assigned.
- H+ [periplasm] + Nitrite [periplasm] ⇌ H+ [cytosol] + no2 [cytosol]. ijo1366_T_ECOLI_1866_NO2t2rpp, no gene assigned.
- no2 [cytosol] + Nitrate [periplasm] → Nitrite [periplasm] + no3 [cytosol]. ijo1366_T_ECOLI_1984_NO3t7pp, no gene assigned.
- 2 H+ [periplasm] + Nitrite [periplasm] + 3 QH2 [cytosol] → 2 H2O [periplasm] + 3 Q [cytosol] + nh4 [periplasm]. ijo1366_T_ECOLI_1371_NTRIR3pp, no gene assigned.
- H2O [periplasm] + glc-D [periplasm] + Q [cytosol] → H+ [periplasm] + glcn [periplasm] + QH2 [cytosol]. ijo1366_ECOLI_1798_GLCDpp_nottransport, no gene assigned.
- 0.5 O2 [cytosol] + 4 H+ [cytosol] + QH2 [cytosol] → H2O [cytosol] + 4 H+ [periplasm] + Q [cytosol]. ijo1366_T_ECOLI_1378_CYTBO3_4pp, no gene assigned.
- NADH [cytosol] + 4 H+ [cytosol] + Q [cytosol] → NAD [cytosol] + 3 H+ [periplasm] + QH2 [cytosol]. ijo1366_T_ECOLI_1380_NADH16pp, no gene assigned.
- 2 H+ [cytosol] + no3 [cytosol] + QH2 [cytosol] → H2O [cytosol] + 2 H+ [periplasm] + no2 [cytosol] + Q [cytosol]. ijo1366_T_ECOLI_1365_NO3R1pp, no gene assigned.
- 2 H+ [cytosol] + H2 [cytosol] + Q [cytosol] → 2 H+ [periplasm] + QH2 [cytosol]. ijo1366_T_ECOLI_1361_HYD1pp, no gene assigned.
- 0.5 O2 [cytosol] + 2 H+ [cytosol] + QH2 [cytosol] → H2O [cytosol] + 2 H+ [periplasm] + Q [cytosol]. ijo1366_T_ECOLI_1359_CYTBDpp, no gene assigned.
- for [periplasm] + 2 H+ [cytosol] + Q [cytosol] → co2 [periplasm] + H+ [periplasm] + QH2 [cytosol]. Formate dehydrogenase (quinone-8) (periplasm), no gene assigned.
- no2 [extracellular space] ⇌ Nitrite [periplasm]. ijo1366_T_ECOLI_1985_NO2tex, no gene assigned.
- 2 H+ [cytosol] + no3 [cytosol] + Menaquinol [cytosol] → H2O [cytosol] + 2 H+ [periplasm] + no2 [cytosol] + mql7 [cytosol]. ijo1366_T_ECOLI_1364_NO3R2pp, no gene assigned.
- for [periplasm] + 2 H+ [cytosol] + mql7 [cytosol] → CO2 [cytosol] + H+ [periplasm] + Menaquinol [cytosol]. ECOLI_1751_FDH5pp_nottransport, no gene assigned.
- 0.5 O2 [cytosol] + 2 H+ [cytosol] + Menaquinol [cytosol] → H2O [cytosol] + 2 H+ [periplasm] + mql7 [cytosol]. ijo1366_T_ECOLI_1363_CYTBD2pp, no gene assigned.
- for [periplasm] + 2 H+ [cytosol] + mql7 [cytosol] → co2 [periplasm] + H+ [periplasm] + Menaquinol [cytosol]. Formate Dehydrogenase (menaquinone-8) (periplasm), no gene assigned.
- H+ [periplasm] + tmao [periplasm] + Menaquinol [cytosol] → H2O [periplasm] + tma [periplasm] + mql7 [cytosol]. ijo1366_ECOLI_1863_TMAOR1pp_nottransport, no gene assigned.
- tma [extracellular space] ⇌ tma [periplasm]. ijo1366_T_ECOLI_2043_TMAtex, no gene assigned.
- for [periplasm] + H+ [periplasm] → for [cytosol] + H+ [cytosol]. ijo1366_T_ECOLI_1753_FORt2pp, no gene assigned.
- for [cytosol] → for [periplasm]. ijo1366_T_ECOLI_1749_FORtppi, no gene assigned.
- glyc3p [extracellular space] ⇌ glyc3p [periplasm]. ijo1366_T_ECOLI_1823_GLYC3Ptex, no gene assigned.
- H2O [cytosol] + ATP [cytosol] + glyc3p [periplasm] → ADP [cytosol] + Phosphate [cytosol] + H+ [cytosol] + Glycerol-3-phosphate [cytosol]. ijo1366_T_ECOLI_1569_GLYC3Pabcpp, no gene assigned.
- Phosphate [cytosol] + glyc3p [periplasm] → Phosphate [periplasm] + Glycerol-3-phosphate [cytosol]. ijo1366_T_ECOLI_1824_GLYC3Pt6pp, no gene assigned.
- nh4 [extracellular space] ⇌ nh4 [periplasm]. ijo1366_T_ECOLI_1976_NH4tex, no gene assigned.
- fald [extracellular space] ⇌ fald [periplasm]. ijo1366_T_ECOLI_1730_FALDtex, no gene assigned.
- fald [periplasm] ⇌ Formaldehyde [cytosol]. ijo1366_T_ECOLI_1731_FALDtpp, no gene assigned.
- pser-L [extracellular space] ⇌ pser-L [periplasm]. ijo1366_T_ECOLI_2016_PSERtex, no gene assigned.
- mal-L [extracellular space] ⇌ mal-L [periplasm]. ijo1366_T_ECOLI_1936_MALtex, no gene assigned.
- 3 H+ [periplasm] + mal-L [periplasm] → 3 H+ [cytosol] + L-Malate [cytosol]. ijo1366_T_ECOLI_1376_MALt2_3pp, no gene assigned.
- H+ [periplasm] + L-Malate [cytosol] → H+ [cytosol] + mal-L [periplasm]. L-malate transport out via proton antiport (periplasm), no gene assigned.
- 2 H+ [periplasm] + mal-L [periplasm] → 2 H+ [cytosol] + L-Malate [cytosol]. ijo1366_T_ECOLI_1368_MALt2_2pp, no gene assigned.
- H+ [periplasm] + cbl1 [extracellular space] → H+ [cytosol] + cbl1 [periplasm]. ijo1366_T_ECOLI_1650_CBL1tonex, no gene assigned.
- H2O [cytosol] + ATP [cytosol] + cbl1 [periplasm] → ADP [cytosol] + Phosphate [cytosol] + H+ [cytosol] + cbl1 [cytosol]. ijo1366_T_ECOLI_1525_CBL1abcpp, no gene assigned.
- cys-L [extracellular space] ⇌ cys-L [periplasm]. ijo1366_T_ECOLI_1687_CYStex, no gene assigned.
- H2O [cytosol] + ATP [cytosol] + cys-L [periplasm] → ADP [cytosol] + Phosphate [cytosol] + H+ [cytosol] + L-Cysteine [cytosol]. ijo1366_T_ECOLI_1549_CYSabcpp, no gene assigned.
- H2O [cytosol] + ATP [cytosol] + L-Cysteine [cytosol] → ADP [cytosol] + Phosphate [cytosol] + H+ [cytosol] + cys-L [periplasm]. ijo1366_T_ECOLI_1548_CYSabc2pp, no gene assigned.
- L-Cysteine [cytosol] → cys-L [periplasm]. ijo1366_T_ECOLI_1686_CYStpp, no gene assigned.
- H+ [periplasm] + fe3hox-un [cytosol] → H+ [cytosol] + fe3hox-un [periplasm]. T_ECOLI_1739_FE3HOXUtex, no gene assigned.
- H+ [periplasm] + fe3hox-un [periplasm] → H+ [cytosol] + fe3hox-un [extracellular space]. T_ECOLI_1740_FE3HOXUtpp, no gene assigned.
- H+ [periplasm] + fe3hox-un [periplasm] → H+ [cytosol] + fe3hox-un [extracellular space]. Fe(III)hydroxamate unloaded secretion (extracellular), no gene assigned.
- galct-D [extracellular space] ⇌ galct-D [periplasm]. ijo1366_T_ECOLI_1779_GALCTtex, no gene assigned.
- H+ [periplasm] + galct-D [periplasm] ⇌ H+ [cytosol] + galct-D [cytosol]. ijo1366_T_ECOLI_1780_GALCTt2rpp, no gene assigned.
- cys-D [extracellular space] ⇌ D-Cysteine [periplasm]. ijo1366_T_ECOLI_1685_CYSDtex, no gene assigned.
- H2O [cytosol] + ATP [cytosol] + D-Cysteine [periplasm] → ADP [cytosol] + Phosphate [cytosol] + H+ [cytosol] + D-Cysteine [cytosol]. ijo1366_T_ECOLI_1547_CYSDabcpp, no gene assigned.
- gmp [extracellular space] ⇌ gmp [periplasm]. ijo1366_T_ECOLI_1828_GMPtex, no gene assigned.
- gal-bD [extracellular space] ⇌ gal-bD [periplasm]. ijo1366_T_ECOLI_1775_GALBDtex, no gene assigned.
- H2O [cytosol] + ATP [cytosol] + Phosphatidylethanolamine (didodecanoyl, n-C12:0) [cytosol] → ADP [cytosol] + Phosphate [cytosol] + H+ [cytosol] + pe120 [periplasm]. ijo1366_T_ECOLI_1604_PE120abcpp, no gene assigned.
- co2 [periplasm] ⇌ CO2 [cytosol]. ijo1366_T_ECOLI_1662_CO2tpp, no gene assigned.
- xmp [extracellular space] ⇌ xmp [periplasm]. ijo1366_T_ECOLI_2070_XMPtex, no gene assigned.
- 12dgr181 [periplasm] → 1,2-Diacyl-sn-glycerol (dioctadec-11-enoyl, n-C18:1) [cytosol]. ijo1366_T_ECOLI_1387_12DGR181tipp, no gene assigned.
- 2hdec9eg3p [periplasm] → 2-hexadec-9-enoyl-sn-glycerol 3-phosphate [cytosol]. ijo1366_T_ECOLI_1425_2AGPA161tipp, no gene assigned.
- Pyruvate [extracellular space] ⇌ pyr [periplasm]. ijo1366_T_ECOLI_2018_PYRtex, no gene assigned.
- trp-L [extracellular space] ⇌ trp-L [periplasm]. ijo1366_T_ECOLI_2046_TRPtex, no gene assigned.
- trp-L [periplasm] + H+ [periplasm] ⇌ L-Tryptophan [cytosol] + H+ [cytosol]. ijo1366_T_ECOLI_1885_TRPt2rpp, no gene assigned.
- psclys [extracellular space] ⇌ psclys [periplasm]. ijo1366_T_ECOLI_2015_PSCLYStex, no gene assigned.
- H+ [periplasm] + psclys [periplasm] → H+ [cytosol] + Psicoselysine [cytosol]. ijo1366_T_ECOLI_1872_PSCLYSt2pp, no gene assigned.
- 2agpg141 [periplasm] → 2-Acyl-sn-glycero-3-phosphoglycerol (n-C14:1) [cytosol]. ijo1366_T_ECOLI_1413_2AGPG141tipp, no gene assigned.
- H+ [periplasm] + anhgm3p [periplasm] → H+ [cytosol] + N-Acetyl-D-glucosamine(anhydrous)N-Acetylmuramyl-tripeptide [cytosol]. ijo1366_ECOLI_1497_AGM3Pt2pp_nottransport, no gene assigned.
- 12ppd-S [extracellular space] ⇌ 12ppd-S [periplasm]. ijo1366_T_ECOLI_1390_12PPDStex, no gene assigned.
- 12ppd-S [periplasm] ⇌ 12ppd-S [cytosol]. ijo1366_T_ECOLI_1391_12PPDStpp, no gene assigned.
- ser-D [extracellular space] ⇌ ser-D [periplasm]. ijo1366_T_ECOLI_2023_DSERtex, no gene assigned.
- H+ [periplasm] + ser-D [periplasm] → H+ [cytosol] + ser-D [cytosol]. ijo1366_T_ECOLI_1876_DSERt2pp, no gene assigned.
- H2O [cytosol] + ATP [cytosol] + Phosphatidylglycerophosphate (dihexadec-9-enoyl, n-C16:1) [cytosol] → ADP [cytosol] + Phosphate [cytosol] + H+ [cytosol] + pgp161 [periplasm]. ijo1366_T_ECOLI_1622_PGP161abcpp, no gene assigned.
- gal [extracellular space] ⇌ gal [periplasm]. ijo1366_T_ECOLI_1776_GALtex, no gene assigned.
- H2O [cytosol] + ATP [cytosol] + gal [periplasm] → ADP [cytosol] + Phosphate [cytosol] + H+ [cytosol] + gal [cytosol]. ijo1366_T_ECOLI_1564_GALabcpp, no gene assigned.
- H+ [periplasm] + gal [periplasm] → H+ [cytosol] + gal [cytosol]. ijo1366_T_ECOLI_1777_GALt2pp, no gene assigned.
- 3'-CMP [extracellular space] ⇌ 3cmp [periplasm]. ijo1366_T_ECOLI_1433_3CMPtex, no gene assigned.
- chol [extracellular space] ⇌ chol [periplasm]. ijo1366_T_ECOLI_1655_CHLtex, no gene assigned.
- H2O [cytosol] + ATP [cytosol] + chol [periplasm] → ADP [cytosol] + Phosphate [cytosol] + H+ [cytosol] + chol [cytosol]. ijo1366_T_ECOLI_1528_CHLabcpp, no gene assigned.
- H+ [periplasm] + chol [periplasm] → H+ [cytosol] + chol [cytosol]. ijo1366_T_ECOLI_1656_CHLt2pp, no gene assigned.
- LalaDgluMdapDala [extracellular space] ⇌ LalaDgluMdapDala [periplasm]. ijo1366_T_ECOLI_1927_4PEPTtex, no gene assigned.
- H2O [cytosol] + ATP [cytosol] + LalaDgluMdapDala [periplasm] → ADP [cytosol] + Phosphate [cytosol] + H+ [cytosol] + L-alanine-D-glutamate-meso-2,6-diaminoheptanedioate-D-alanine [cytosol]. ijo1366_ECOLI_1928_4PEPTabcpp_nottransport, no gene assigned.
- acgal [extracellular space] ⇌ acgal [periplasm]. ijo1366_T_ECOLI_1453_ACGALtex, no gene assigned.
- ni2 [extracellular space] ⇌ ni2 [periplasm]. ijo1366_T_ECOLI_1978_NI2tex, no gene assigned.
- H2O [cytosol] + ATP [cytosol] + ni2 [periplasm] → ADP [cytosol] + Phosphate [cytosol] + H+ [cytosol] + ni2 [cytosol]. ijo1366_T_ECOLI_1595_NI2uabcpp, no gene assigned.
- H2O [cytosol] + ATP [cytosol] + ni2 [cytosol] → ADP [cytosol] + Phosphate [cytosol] + H+ [cytosol] + ni2 [periplasm]. ijo1366_T_ECOLI_1594_NI2abcpp, no gene assigned.
- ni2 [periplasm] → ni2 [cytosol]. ijo1366_T_ECOLI_1979_NI2tpp, no gene assigned.
- H+ [periplasm] + ni2 [cytosol] → H+ [cytosol] + ni2 [periplasm]. ijo1366_T_ECOLI_1865_NI2t3pp, no gene assigned.
- etoh [extracellular space] ⇌ etoh [periplasm]. ijo1366_T_ECOLI_1726_ETOHtex, no gene assigned.
- H+ [periplasm] + etoh [periplasm] ⇌ H+ [cytosol] + etoh [cytosol]. T_ECOLI_1727_ETOHt2rpp, no gene assigned.
- etoh [periplasm] ⇌ etoh [cytosol]. Ethanol reversible transport via diffusion (periplasm), no gene assigned.
- 23cgmp [extracellular space] ⇌ 23cgmp [periplasm]. ijo1366_T_ECOLI_1398_23CGMPtex, no gene assigned.
- H2O [cytosol] + ATP [cytosol] + 1,2-didodecanoyl-sn-glycerol 3-phosphate [cytosol] → ADP [cytosol] + Phosphate [cytosol] + H+ [cytosol] + pa120 [periplasm]. ijo1366_T_ECOLI_1597_PA120abcpp, no gene assigned.
- oxam [cytosol] → oxam [extracellular space]. T_ECOLI_1115_DM_OXAM, no gene assigned.
- H2O [cytosol] + ATP [cytosol] + Phosphatidylglycerol (ditetradecanoyl, n-C14:0) [cytosol] → ADP [cytosol] + Phosphate [cytosol] + H+ [cytosol] + pg140 [periplasm]. ijo1366_T_ECOLI_1612_PG140abcpp, no gene assigned.
- acmana [extracellular space] ⇌ acmana [periplasm]. ijo1366_T_ECOLI_1458_ACMANAtex, no gene assigned.
- Phosphoenolpyruvate [cytosol] + acmana [periplasm] → Pyruvate [cytosol] + acmanap [cytosol]. ijo1366_T_ECOLI_1459_ACMANAptspp, no gene assigned.
- 2ddglcn [extracellular space] ⇌ 2ddglcn [periplasm]. ijo1366_T_ECOLI_1419_DDGLCNtex, no gene assigned.
- H+ [periplasm] + 2ddglcn [periplasm] ⇌ H+ [cytosol] + 2ddglcn [cytosol]. ijo1366_T_ECOLI_1420_DDGLCNt2rpp, no gene assigned.
- g6p [extracellular space] ⇌ g6p [periplasm]. ijo1366_T_ECOLI_1773_G6Ptex, no gene assigned.
- 2 Phosphate [cytosol] + g6p [periplasm] → 2 Phosphate [periplasm] + D-glucose-6-phosphate [cytosol]. ijo1366_T_ECOLI_1774_G6Pt6_2pp, no gene assigned.
- H2O [cytosol] + ATP [cytosol] + Phosphatidylglycerol (dioctadec-11-enoyl, n-C18:1) [cytosol] → ADP [cytosol] + Phosphate [cytosol] + H+ [cytosol] + pg181 [periplasm]. ijo1366_T_ECOLI_1617_PG181abcpp, no gene assigned.
- o2 [extracellular space] ⇌ O2 [periplasm]. ijo1366_T_ECOLI_1990_O2tex, no gene assigned.
- cyan [extracellular space] ⇌ cyan [periplasm]. ijo1366_T_ECOLI_1682_CYANtex, no gene assigned.
- hxan [extracellular space] ⇌ hxan [periplasm]. ijo1366_T_ECOLI_1911_HYXNtex, no gene assigned.
- hxan [periplasm] ⇌ HYXN [cytosol]. ijo1366_T_ECOLI_1912_HYXNtpp, no gene assigned.
- Acetaldehyde [extracellular space] ⇌ acald [periplasm]. ijo1366_T_ECOLI_1451_ACALDtex, no gene assigned.
- acald [periplasm] ⇌ Acetaldehyde [cytosol]. ijo1366_T_ECOLI_1452_ACALDtpp, no gene assigned.
- H2O [cytosol] + ATP [cytosol] + Phosphatidylethanolamine (ditetradec-7-enoyl, n-C14:1) [cytosol] → ADP [cytosol] + Phosphate [cytosol] + H+ [cytosol] + pe141 [periplasm]. ijo1366_T_ECOLI_1606_PE141abcpp, no gene assigned.
- cynt [extracellular space] ⇌ cynt [periplasm]. ijo1366_T_ECOLI_1683_CYNTtex, no gene assigned.
- H+ [periplasm] + cynt [periplasm] → H+ [cytosol] + cynt [cytosol]. ijo1366_T_ECOLI_1684_CYNTt2pp, no gene assigned.
- 3hpppn [extracellular space] ⇌ 3hpppn [periplasm]. ijo1366_T_ECOLI_1437_HPPPNtex, no gene assigned.
- 3hpppn [periplasm] + H+ [periplasm] ⇌ 3-(3-hydroxy-phenyl)propionate [cytosol] + H+ [cytosol]. ijo1366_T_ECOLI_1438_HPPPNt2rpp, no gene assigned.
- H+ [periplasm] + hom-L [cytosol] → H+ [cytosol] + hom-L [periplasm]. ijo1366_T_ECOLI_1841_HOMt2pp, no gene assigned.
- hom-L [extracellular space] ⇌ hom-L [periplasm]. ijo1366_T_ECOLI_1909_HOMtex, no gene assigned.
- frulys [extracellular space] ⇌ frulys [periplasm]. ijo1366_T_ECOLI_1757_FRULYStex, no gene assigned.
- H+ [periplasm] + frulys [periplasm] → H+ [cytosol] + Fructoselysine [cytosol]. ijo1366_T_ECOLI_1758_FRULYSt2pp, no gene assigned.
- galur [extracellular space] ⇌ galur [periplasm]. ijo1366_T_ECOLI_1787_GALURtex, no gene assigned.
- H+ [periplasm] + galur [periplasm] ⇌ H+ [cytosol] + galur [cytosol]. ijo1366_T_ECOLI_1788_GALURt2rpp, no gene assigned.
- gam [extracellular space] ⇌ gam [periplasm]. ijo1366_T_ECOLI_1789_GAMtex, no gene assigned.
- Phosphoenolpyruvate [cytosol] + gam [periplasm] → Pyruvate [cytosol] + gam6p [cytosol]. ijo1366_T_ECOLI_1790_GAMptspp, no gene assigned.
- Glucuronate [extracellular space] ⇌ glcur [periplasm]. ijo1366_T_ECOLI_1804_GLCURtex, no gene assigned.
- H+ [periplasm] + glcur [periplasm] ⇌ H+ [cytosol] + glcur [cytosol]. ijo1366_T_ECOLI_1805_GLCURt2rpp, no gene assigned.
- so3 [extracellular space] ⇌ so3 [periplasm]. ijo1366_T_ECOLI_2028_SO3tex, no gene assigned.
- his-L [extracellular space] ⇌ his-L [periplasm]. ijo1366_T_ECOLI_1908_HIStex, no gene assigned.
- H+ [periplasm] + his-L [periplasm] ⇌ H+ [cytosol] + L-Histidine [cytosol]. ijo1366_T_ECOLI_1840_HISt2rpp, no gene assigned.
- H2O [cytosol] + ATP [cytosol] + his-L [periplasm] → ADP [cytosol] + Phosphate [cytosol] + H+ [cytosol] + L-Histidine [cytosol]. ijo1366_T_ECOLI_1573_HISabcpp, no gene assigned.
- H2O [cytosol] + ATP [cytosol] + Phosphate [periplasm] → ADP [cytosol] + 2 Phosphate [cytosol] + H+ [cytosol]. ijo1366_T_ECOLI_1626_PIuabcpp, no gene assigned.
- cu2 [extracellular space] ⇌ cu2 [periplasm]. ijo1366_T_ECOLI_1680_CU2tex, no gene assigned.
- cu2 [periplasm] → cu2 [cytosol]. ijo1366_T_ECOLI_1681_CU2tpp, no gene assigned.
- H2O [cytosol] + ATP [cytosol] + cu2 [cytosol] → ADP [cytosol] + Phosphate [cytosol] + H+ [cytosol] + cu2 [periplasm]. ijo1366_T_ECOLI_1546_CU2abcpp, no gene assigned.
- gly [extracellular space] ⇌ gly [periplasm]. ijo1366_T_ECOLI_1811_GLYtex, no gene assigned.
- gly [periplasm] + H+ [periplasm] → Glycine [cytosol] + H+ [cytosol]. ijo1366_T_ECOLI_1812_GLYt2pp, no gene assigned.
- xtsn [extracellular space] ⇌ xtsn [periplasm]. ijo1366_T_ECOLI_2071_XTSNtex, no gene assigned.
- H+ [periplasm] + xtsn [periplasm] ⇌ H+ [cytosol] + xtsn [cytosol]. ijo1366_T_ECOLI_1893_XTSNt2rpp, no gene assigned.
- val-L [extracellular space] ⇌ L-Valine [periplasm]. ijo1366_T_ECOLI_2067_VALtex, no gene assigned.
- H+ [periplasm] + L-Valine [periplasm] ⇌ H+ [cytosol] + L-Valine [cytosol]. ijo1366_T_ECOLI_1891_VALt2rpp, no gene assigned.
- H2O [cytosol] + ATP [cytosol] + L-Valine [periplasm] → ADP [cytosol] + Phosphate [cytosol] + H+ [cytosol] + L-Valine [cytosol]. ijo1366_T_ECOLI_1639_VALabcpp, no gene assigned.
- hxa [extracellular space] ⇌ hxa [periplasm]. ijo1366_T_ECOLI_1910_HXAtex, no gene assigned.
- ATP [cytosol] + CoA [cytosol] + H+ [periplasm] + hxa [periplasm] → PPi [cytosol] + AMP [cytosol] + H+ [cytosol] + hxcoa [cytosol]. ijo1366_ECOLI_1533_FACOAL60t2pp_nottransport, no gene assigned.
- H+ [periplasm] + hxa [periplasm] ⇌ H+ [cytosol] + hxa [cytosol]. ijo1366_T_ECOLI_1842_HEXt2rpp, no gene assigned.
- 2agpe141 [periplasm] → 2-Acyl-sn-glycero-3-phosphoethanolamine (n-C14:1) [cytosol]. ijo1366_T_ECOLI_1406_2AGPE141tipp, no gene assigned.
- H2O [cytosol] + ATP [cytosol] + Heme [cytosol] → ADP [cytosol] + Phosphate [cytosol] + pheme [periplasm] + H+ [cytosol]. ijo1366_T_ECOLI_1625_PHEMEabcpp, no gene assigned.
- pheme [periplasm] → pheme [extracellular space]. ijo1366_T_ECOLI_2005_PHEMEtiex, no gene assigned.
- 23dappa [extracellular space] ⇌ 23dappa [periplasm]. ijo1366_T_ECOLI_1400_23DAPPAtex, no gene assigned.
- H+ [periplasm] + 23dappa [periplasm] → H+ [cytosol] + 2,3-Diaminopropionate [cytosol]. ijo1366_T_ECOLI_1401_23DAPPAt2pp, no gene assigned.